One subsystem of KBase model GCF_000697965.2, a genome-scale metabolic model of Ensifer adhaerens: 29 reactions and 37 genes.
The model file names no subsystems; reactions are grouped by the subsystem or pathway that their identifiers have in BiGG, VMH, KEGG or MetaCyc, so a group may be only a fragment of its pathway.

1. biotin-carboxyl-carrier-protein:carbon-dioxide ligase (ADP-forming), EC 6.3.4.14
   ATP + H2CO3 + Holo-[carboxylase] <-> ADP + Phosphate + H+ + Carboxybiotin-carboxyl-carrier protein  (cytosol)
   Genes: accC [FA04_RS05320] and accB [FA04_RS05325]

2. Dodecanoyl-[acyl-carrier protein]:malonyl-CoA C-acyltransferase(decarboxylating, oxoacyl- and enoyl-reducing), EC 1.3.1.9, 2.3.1.86
   NADH + 2 H+ + (2E)-Dodecenoyl-[acp] -> NAD + Dodecanoyl-ACP  (cytosol)
   Genes: fabI [FA04_RS22700] and fabI [FA04_RS02655] and fabI [FA04_RS18820]

3. dodecanoyl-[acyl-carrier-protein]:malonyl-[acyl-carrier-protein] C-acyltransferase (decarboxylating), EC 2.3.1.179, 2.3.1.180, 2.3.1.41
   Dodecanoyl-ACP + Malonyl-acyl-carrierprotein- -> CO2 + 3-oxotetradecanoyl-acp + ACP  (cytosol)
   Genes: (FA04_RS04790 and fabF [FA04_RS04350] and FA04_RS08695) or fabB [FA04_RS18825]

4. (3R)-3-Hydroxytetradecanoyl-[acyl-carrier-protein]:NADP+ oxidoreductase, EC 1.1.1.100, 2.3.1.85, 2.3.1.86
   NADP + HMA <-> NADPH + 3-oxotetradecanoyl-acp  (cytosol)
   Genes: FA04_RS29030 and FA04_RS29035 and FA04_RS29090 and FA04_RS23000 and FA04_RS28845 and fabG [FA04_RS04340] and FA04_RS19735 and FA04_RS10520 and FA04_RS26530 and FA04_RS28405 and FA04_RS09540 and FA04_RS20800 and FA04_RS26560 and FA04_RS32750 and FA04_RS20340 and FA04_RS28950 and FA04_RS18420 and FA04_RS00080 and FA04_RS27175 and FA04_RS29055 and FA04_RS10260 and FA04_RS29765 and FA04_RS17495 and FA04_RS01860 and FA04_RS16240

5. [Acyl-carrier-protein] acetyltransferase
   CoA + H+ + hexadecanoyl-acp <-> Palmitoyl-CoA + ACP  (cytosol)
   Genes: fabD [FA04_RS04335]

6. Malonyl-CoA:[acyl-carrier-protein] S-malonyltransferase, EC 2.3.1.39, 2.3.1.85, 2.3.1.86
   H+ + Malonyl-CoA + ACP <-> CoA + Malonyl-acyl-carrierprotein-  (cytosol)
   Genes: fabD [FA04_RS04335]

7. butyryl-[acyl-carrier protein]:malonyl-[acyl-carrier-protein] C-acyltransferase (decarboxylating), EC 2.3.1.179, 2.3.1.180, 2.3.1.41
   Butyryl-ACP + Malonyl-acyl-carrierprotein- -> CO2 + 3-Oxohexanoyl-[acp] + ACP  (cytosol)
   Genes: (FA04_RS04790 and fabF [FA04_RS04350] and FA04_RS08695) or fabB [FA04_RS18825]

8. (3R)-3-Hydroxyhexanoyl-[acyl-carrier-protein]:NADP+ oxidoreductase, EC 1.1.1.100, 2.3.1.85, 2.3.1.86
   NADP + D-3-Hydroxyhexanoyl-[acp] <-> NADPH + 3-Oxohexanoyl-[acp]  (cytosol)
   Genes: FA04_RS29030 and FA04_RS29035 and FA04_RS29090 and FA04_RS23000 and FA04_RS28845 and fabG [FA04_RS04340] and FA04_RS19735 and FA04_RS26530 and FA04_RS10520 and FA04_RS28405 and FA04_RS09540 and FA04_RS20800 and FA04_RS26560 and FA04_RS32750 and FA04_RS20340 and FA04_RS28950 and FA04_RS18420 and FA04_RS27175 and FA04_RS00080 and FA04_RS29055 and FA04_RS10260 and FA04_RS29765 and FA04_RS17495 and FA04_RS01860 and FA04_RS16240

9. acetyl-CoA:[acyl-carrier-protein] S-acetyltransferase, EC 2.3.1.179, 2.3.1.180, 2.3.1.38
   Acetyl-CoA + ACP <-> CoA + Acetyl-ACP  (cytosol)
   Genes: FA04_RS04790 and fabF [FA04_RS04350] and FA04_RS08695

10. Acyl-[acyl-carrier-protein]:malonyl-[acyl-carrier-protein] C-acyltransferase (decarboxylating), EC 2.3.1.179, 2.3.1.180, 2.3.1.41
   Malonyl-acyl-carrierprotein- + Acetyl-ACP -> CO2 + Acetoacetyl-ACP + ACP  (cytosol)
   Genes: (FA04_RS04790 and fabF [FA04_RS04350] and FA04_RS08695) or fabB [FA04_RS18825]

11. (3R)-3-Hydroxybutanoyl-[acyl-carrier protein]:NADP+ oxidoreductase, EC 1.1.1.100, 2.3.1.85, 2.3.1.86
   NADP + (R)-3-Hydroxybutanoyl-[acyl-carrier protein] <-> NADPH + Acetoacetyl-ACP  (cytosol)
   Genes: FA04_RS29030 and FA04_RS29035 and FA04_RS29090 and FA04_RS23000 and FA04_RS28845 and FA04_RS19735 and fabG [FA04_RS04340] and FA04_RS26530 and FA04_RS10520 and FA04_RS28405 and FA04_RS09540 and FA04_RS26560 and FA04_RS20800 and FA04_RS32750 and FA04_RS20340 and FA04_RS28950 and FA04_RS18420 and FA04_RS27175 and FA04_RS00080 and FA04_RS29055 and FA04_RS10260 and FA04_RS29765 and FA04_RS17495 and FA04_RS01860 and FA04_RS16240

12. fatty-acyl-ACP synthase (n-C14:0ACP), mitochondrial
   H2O + 2 NADP + CO2 + Myristoyl-ACP + ACP -> 2 NADPH + 2 H+ + Dodecanoyl-ACP + Malonyl-acyl-carrierprotein-  (cytosol)

13. hexanoyl-[acyl-carrier protein]:malonyl-[acyl-carrier-protein] C-acyltransferase (decarboxylating), EC 2.3.1.179, 2.3.1.180, 2.3.1.41
   H+ + Hexanoyl-ACP + Malonyl-acyl-carrierprotein- -> CO2 + 3-oxooctanoyl-acp + ACP  (cytosol)
   Genes: (FA04_RS04790 and fabF [FA04_RS04350] and FA04_RS08695) or fabB [FA04_RS18825]

14. (3R)-3-Hydroxyoctanoyl-[acyl-carrier-protein]:NADP+ oxidoreductase, EC 1.1.1.100, 2.3.1.85, 2.3.1.86
   NADP + (R)-3-Hydroxyoctanoyl-[acyl-carrier protein] <-> NADPH + H+ + 3-oxooctanoyl-acp  (cytosol)
   Genes: FA04_RS29030 and FA04_RS29035 and FA04_RS29090 and FA04_RS23000 and FA04_RS28845 and fabG [FA04_RS04340] and FA04_RS19735 and FA04_RS26530 and FA04_RS10520 and FA04_RS28405 and FA04_RS09540 and FA04_RS20800 and FA04_RS26560 and FA04_RS32750 and FA04_RS20340 and FA04_RS28950 and FA04_RS18420 and FA04_RS27175 and FA04_RS00080 and FA04_RS29055 and FA04_RS10260 and FA04_RS29765 and FA04_RS17495 and FA04_RS01860 and FA04_RS16240

15. Decanoyl-[acyl-carrier protein]:malonyl-[acyl-carrier-protein] C-acyltransferase (decarboxylating), EC 2.3.1.179, 2.3.1.180, 2.3.1.41
   Decanoyl-ACP + Malonyl-acyl-carrierprotein- -> CO2 + 3-oxododecanoyl-acp + ACP  (cytosol)
   Genes: (FA04_RS04790 and fabF [FA04_RS04350] and FA04_RS08695) or fabB [FA04_RS18825]

16. (3R)-3-Hydroxydodecanoyl-[acyl-carrier-protein]:NADP+ oxidoreductase, EC 1.1.1.100, 2.3.1.85, 2.3.1.86
   NADP + D-3-Hydroxydodecanoyl-[acp] <-> NADPH + 3-oxododecanoyl-acp  (cytosol)
   Genes: FA04_RS29030 and FA04_RS29035 and FA04_RS29090 and FA04_RS23000 and FA04_RS28845 and FA04_RS19735 and fabG [FA04_RS04340] and FA04_RS26530 and FA04_RS10520 and FA04_RS28405 and FA04_RS09540 and FA04_RS26560 and FA04_RS20800 and FA04_RS32750 and FA04_RS20340 and FA04_RS28950 and FA04_RS18420 and FA04_RS27175 and FA04_RS00080 and FA04_RS29055 and FA04_RS10260 and FA04_RS29765 and FA04_RS17495 and FA04_RS01860 and FA04_RS16240

17. Tetradecanoyl-[acyl-carrier protein]:malonyl-[acyl-carrier-protein] C-acyltransferase (decarboxylating), EC 2.3.1.179, 2.3.1.180, 2.3.1.41
   Myristoyl-ACP + Malonyl-acyl-carrierprotein- -> CO2 + 3-oxohexadecanoyl-acp + ACP  (cytosol)
   Genes: (FA04_RS04790 and fabF [FA04_RS04350] and FA04_RS08695) or fabB [FA04_RS18825]

18. (3R)-3-Hydroxypalmitoyl-[acyl-carrier-protein]:NADP+ oxidoreductase, EC 1.1.1.100, 2.3.1.85, 2.3.1.86
   NADP + R-3-hydroxypalmitoyl-acyl-carrierprotein- <-> NADPH + 3-oxohexadecanoyl-acp  (cytosol)
   Genes: FA04_RS29030 and FA04_RS29035 and FA04_RS29090 and FA04_RS23000 and FA04_RS28845 and fabG [FA04_RS04340] and FA04_RS19735 and FA04_RS26530 and FA04_RS10520 and FA04_RS28405 and FA04_RS09540 and FA04_RS20800 and FA04_RS26560 and FA04_RS32750 and FA04_RS20340 and FA04_RS28950 and FA04_RS18420 and FA04_RS27175 and FA04_RS00080 and FA04_RS29055 and FA04_RS10260 and FA04_RS29765 and FA04_RS17495 and FA04_RS01860 and FA04_RS16240

19. Octanoyl-[acyl-carrier protein]:malonyl-[acyl-carrier-protein] C-acyltransferase (decarboxylating), EC 2.3.1.179, 2.3.1.180, 2.3.1.41
   Octanoyl-ACP + Malonyl-acyl-carrierprotein- -> CO2 + 3-oxodecanoyl-acp + ACP  (cytosol)
   Genes: (FA04_RS04790 and fabF [FA04_RS04350] and FA04_RS08695) or fabB [FA04_RS18825]

20. (3R)-3-Hydroxydecanoyl-[acyl-carrier-protein]:NADP+ oxidoreductase, EC 1.1.1.100, 2.3.1.85, 2.3.1.86
   NADP + (R)-3-Hydroxydecanoyl-[acyl-carrier protein] <-> NADPH + H+ + 3-oxodecanoyl-acp  (cytosol)
   Genes: FA04_RS29030 and FA04_RS29035 and FA04_RS29090 and FA04_RS23000 and FA04_RS28845 and FA04_RS19735 and fabG [FA04_RS04340] and FA04_RS10520 and FA04_RS26530 and FA04_RS28405 and FA04_RS09540 and FA04_RS26560 and FA04_RS20800 and FA04_RS32750 and FA04_RS20340 and FA04_RS28950 and FA04_RS18420 and FA04_RS00080 and FA04_RS27175 and FA04_RS29055 and FA04_RS10260 and FA04_RS29765 and FA04_RS17495 and FA04_RS01860 and FA04_RS16240

21. Decanoyl-[acyl-carrier protein]:malonyl-CoA C-acyltransferase(decarboxylating, oxoacyl- and enoyl-reducing), EC 1.3.1.9, 2.3.1.86
   NADH + 2 H+ + (2E)-Decenoyl-[acp] -> NAD + Decanoyl-ACP  (cytosol)
   Genes: fabI [FA04_RS22700] and fabI [FA04_RS02655] and fabI [FA04_RS18820]

22. Butyryl-[acyl-carrier protein]:malonyl-CoA C-acyltransferase(decarboxylating, oxoacyl- and enoyl-reducing), EC 1.3.1.9, 2.3.1.86
   NADH + 2 H+ + But-2-enoyl-[acyl-carrier protein] -> NAD + Butyryl-ACP  (cytosol)
   Genes: fabI [FA04_RS22700] and fabI [FA04_RS02655] and fabI [FA04_RS18820]

23. rxn07579, EC 1.3.1.-, 1.3.1.9
   NADH + H+ + (2E)-Octadecenoyl-[acp] <-> NAD + Stearoyl-[acyl-carrier protein]  (cytosol)
   Genes: fabI [FA04_RS22700] and fabI [FA04_RS02655] and fabI [FA04_RS18820]

24. fatty-acid--CoA ligase (hexadecenoate), peroxisomal
   ATP + CoA + hexadecenoate -> PPi + AMP + Hexadecenoyl-CoA  (cytosol)
   Genes: FA04_RS00585 and FA04_RS21875 and FA04_RS32375 and FA04_RS04450

25. Octanoyl-[acyl-carrier protein]:malonyl-CoA C-acyltransferase(decarboxylating, oxoacyl- and enoyl-reducing), EC 1.3.1.9, 2.3.1.86
   NADH + H+ + (2E)-Octenoyl-[acp] -> NAD + Octanoyl-ACP  (cytosol)
   Genes: fabI [FA04_RS22700] and fabI [FA04_RS02655] and fabI [FA04_RS18820]

26. Palmitate:CoA ligase (AMP-forming), EC 6.2.1.3
   ATP + CoA + Palmitate -> PPi + AMP + H+ + Palmitoyl-CoA  (cytosol)
   Genes: FA04_RS00585 and FA04_RS21875 and FA04_RS32375 and FA04_RS04450

27. Hexadecanoyl-[acyl-carrier protein]:malonyl-CoA C-acyltransferase(decarboxylating, oxoacyl- and enoyl-reducing), EC 1.3.1.9, 2.3.1.86
   NADH + H+ + (2E)-Hexadecenoyl-[acp] -> NAD + hexadecanoyl-acp  (cytosol)
   Genes: fabI [FA04_RS22700] and fabI [FA04_RS02655] and fabI [FA04_RS18820]

28. Tetradecanoyl-[acyl-carrier protein]:malonyl-CoA C-acyltransferase(decarboxylating, oxoacyl- and enoyl-reducing), EC 1.3.1.9, 2.3.1.86
   NADH + 2 H+ + (2E)-Tetradecenoyl-[acp] -> NAD + Myristoyl-ACP  (cytosol)
   Genes: fabI [FA04_RS22700] and fabI [FA04_RS02655] and fabI [FA04_RS18820]

29. Hexanoyl-[acyl-carrier protein]:malonyl-CoA C-acyltransferase(decarboxylating, oxoacyl- and enoyl-reducing), EC 1.3.1.9, 2.3.1.86
   NADH + H+ + (2E)-Hexenoyl-[acp] -> NAD + Hexanoyl-ACP  (cytosol)
   Genes: fabI [FA04_RS22700] and fabI [FA04_RS02655] and fabI [FA04_RS18820]

Subsystem: Fatty acid biosynthesis